One subsystem of GCA_000024265.1 (dienerlab/2026_strain_course), a genome-scale metabolic model of an organism or community that the file does not name: 17 reactions and 2 genes.

1. ATP:2'-deoxy-5-hydroxymethylcytidine-5'-diphosphate phosphotransferase, EC 2.7.4.6
   ATP + 2'-Deoxy-5-hydroxymethylcytidine-5'-diphosphate <-> ADP + 2'-Deoxy-5-hydroxymethylcytidine-5'-triphosphate  (cytosol)
   KEGG R00139; MetaNetX MNXR106405

2. ATP:UDP phosphotransferase, EC 2.7.4.6
   ATP + UDP <-> ADP + UTP  (cytosol)
   KEGG R00156; MetaNetX MNXR101935

3. ATP:GDP phosphotransferase, EC 2.7.4.6
   ATP + GDP <-> ADP + GTP  (cytosol)
   KEGG R00330; MetaNetX MNXR96119

4. ATP:nucleoside-diphosphate phosphotransferase, EC 2.7.4.6
   ATP + NDP <-> ADP + NTP  (cytosol)
   KEGG R00331; MetaNetX MNXR106478

5. ATP:CDP phosphotransferase, EC 2.7.4.6
   ATP + CDP <-> ADP + CTP  (cytosol)
   KEGG R00570; MetaNetX MNXR101936

6. ATP:IDP phosphotransferase, EC 2.7.4.6
   ATP + IDP <-> ADP + ITP  (cytosol)
   KEGG R00722; MetaNetX MNXR101941

7. ATP:dTDP phosphotransferase, EC 2.7.4.6
   ATP + dTDP <-> ADP + TTP  (cytosol)
   KEGG R02093; MetaNetX MNXR101937

8. ATP:dIDP phosphotransferase, EC 2.7.4.6
   ATP + dIDP <-> ADP + dITP  (cytosol)
   KEGG R03530; MetaNetX MNXR101934

9. ATP:dADP phosphotransferase, EC 2.7.4.6
   ATP + dADP <-> ADP + dATP  (cytosol)
   KEGG R01137; MetaNetX MNXR101940

10. ATP:dGDP phosphotransferase, EC 2.7.4.6
   ATP + dGDP <-> ADP + dGTP  (cytosol)
   KEGG R01857; MetaNetX MNXR96118

11. ATP:dCDP phosphotransferase, EC 2.7.4.6
   ATP + dCDP <-> ADP + dCTP  (cytosol)
   KEGG R02326; MetaNetX MNXR101939

12. ATP:dUDP phosphotransferase, EC 2.7.4.6
   ATP + dUDP <-> ADP + dUTP  (cytosol)
   KEGG R02331; MetaNetX MNXR101938

13. 2'-Deoxyadenosine 5'-diphosphate:oxidized-thioredoxin 2'-oxidoreductase, EC 1.17.4.1
   ADP + trdrd -> H2O + dADP + trdox  (cytosol)
   Genes: CP001726_1_2284 and CP001726_1_2285
   KEGG R02017; MetaNetX MNXR104060

14. 2'-Deoxyribonucleoside diphosphate:oxidized-thioredoxin 2'-oxidoreductase, EC 1.17.4.1
   H2O + trdox + 2'-Deoxyribonucleoside diphosphate <-> trdrd + Ribonucleoside diphosphate  (cytosol)
   Genes: CP001726_1_2284 and CP001726_1_2285
   KEGG R04294; MetaNetX MNXR108790

15. 2'-Deoxyguanosine 5'-diphosphate:oxidized-thioredoxin 2'-oxidoreductase, EC 1.17.4.1
   GDP + trdrd -> H2O + dGDP + trdox  (cytosol)
   Genes: CP001726_1_2284 and CP001726_1_2285
   KEGG R02019; MetaNetX MNXR104062

16. 2'-Deoxyuridine 5'-diphosphate:oxidized-thioredoxin 2'-oxidoreductase, EC 1.17.4.1
   UDP + trdrd -> H2O + dUDP + trdox  (cytosol)
   Genes: CP001726_1_2284 and CP001726_1_2285
   KEGG R02018; MetaNetX MNXR104066

17. 2'-Deoxycytidine diphosphate:oxidized-thioredoxin 2'-oxidoreductase, EC 1.17.4.1
   CDP + trdrd -> H2O + dCDP + trdox  (cytosol)
   Genes: CP001726_1_2284 and CP001726_1_2285
   KEGG R02024; MetaNetX MNXR104064

Subsystem: guanosine deoxyribonucleotides de novo biosynthesis I